Arginine and proline metabolism in an organism or community that the file does not name
Subsystem of A1R12 (sirno/misosoup), a genome-scale metabolic model of an organism or community that the file does not name. It holds 32 reactions and 24 genes.
The model file names no subsystems; reactions are grouped by the subsystem or pathway that their identifiers have in BiGG, VMH, KEGG or MetaCyc, so a group may be only a fragment of its pathway.

1. Adenosylmethionine decarboxylase, EC 4.1.1.50
   S-Adenosyl-L-methionine + H+ → S-Adenosylmethioninamine + CO2  (cytosol)

2. Spermidine synthase, EC 2.5.1.16
   S-Adenosylmethioninamine + Putrescine → 5-Methylthioadenosine + H+ + Spermidine  (cytosol)

3. Methylthioadenosine nucleosidase, EC 3.2.2.9
   5-Methylthioadenosine + H2O → 5-Methylthio-D-ribose + Adenine  (cytosol)
   Genes: SEED_fig_6666666_304712_peg_313

4. 5-methylthioribose kinase, EC 2.7.1.100
   5-Methylthio-D-ribose + ATP → ADP + H+ + 5-Methylthio-5-deoxy-D-ribose 1-phosphate  (cytosol)

5. 5-methylthioribose-1-phosphate isomerase, EC 5.3.1.23
   5-Methylthio-5-deoxy-D-ribose 1-phosphate ⇌ 5-Methylthio-5-deoxy-D-ribulose 1-phosphate  (cytosol)

6. 5-Methylthio-5-deoxy-D-ribulose 1-phosphate dehydratase, EC 4.2.1.109
   5-Methylthio-5-deoxy-D-ribulose 1-phosphate → H2O + 2,3-diketo-5-methylthio-1-phosphopentane  (cytosol)

7. 2 3 diketo 5 methylthio 1 phosphopentane degradation reaction
   3 H2O + 2,3-diketo-5-methylthio-1-phosphopentane → Formate + 6 H+ + Phosphate + 2-keto-4-methylthiobutyrate  (cytosol)

8. 2-keto-4-methylthiobutyrate transamination, EC 2.6.1.5, 2.6.1.57
   L-Glutamate + 2-keto-4-methylthiobutyrate → 2-Oxoglutarate + L-Methionine  (cytosol)
   Genes: SEED_fig_6666666_304712_peg_1733

9. 4-aminobutyrate transaminase, EC 2.6.1.19
   4-Aminobutanoate + 2-Oxoglutarate → L-Glutamate + Succinic semialdehyde  (cytosol)
   Genes: SEED_fig_6666666_304712_peg_218

10. N-acetylglutamate synthase, EC 2.3.1.1
   Acetyl-CoA + L-Glutamate → N-Acetyl-L-glutamate + CoA + H+  (cytosol)
   Genes: SEED_fig_6666666_304712_peg_2697 or SEED_fig_6666666_304712_peg_577

11. Acetylglutamate kinase, EC 2.7.2.8
   N-Acetyl-L-glutamate + ATP → N-Acetyl-L-glutamyl 5-phosphate + ADP  (cytosol)
   Genes: SEED_fig_6666666_304712_peg_2347

12. N-acetyl-g-glutamyl-phosphate reductase, EC 1.2.1.38
   N-Acetyl-L-glutamate 5-semialdehyde + NADP+ + Phosphate ⇌ N-Acetyl-L-glutamyl 5-phosphate + H+ + NADPH  (cytosol)
   Genes: SEED_fig_6666666_304712_peg_1928

13. Acetylornithine transaminase, EC 2.6.1.11
   N2-Acetyl-L-ornithine + 2-Oxoglutarate ⇌ N-Acetyl-L-glutamate 5-semialdehyde + L-Glutamate  (cytosol)
   Genes: SEED_fig_6666666_304712_peg_1788

14. N-acetylornithine deacetylase
   N-Acetyl-L-glutamate 5-semialdehyde + H2O → Acetate + L-Glutamate 5-semialdehyde  (cytosol)

15. L-glutamate 5-semialdehyde dehydratase (spontaneous)
   L-Glutamate 5-semialdehyde → 1-Pyrroline-5-carboxylate + H+ + H2O  (cytosol)
   Genes: none (spontaneous)

16. 1-pyrroline-5-carboxylate dehydrogenase, EC 1.5.1.12
   1-Pyrroline-5-carboxylate + 2 H2O + NAD+ → L-Glutamate + H+ + NADH  (cytosol)
   Genes: SEED_fig_6666666_304712_peg_2366

17. Glutamate 5-kinase, EC 2.7.2.11
   ATP + L-Glutamate → ADP + L-Glutamate 5-phosphate  (cytosol)
   Genes: SEED_fig_6666666_304712_peg_291

18. Glutamate-5-semialdehyde dehydrogenase, EC 1.2.1.41
   L-Glutamate 5-phosphate + H+ + NADPH → L-Glutamate 5-semialdehyde + NADP+ + Phosphate  (cytosol)
   Genes: SEED_fig_6666666_304712_peg_2016

19. Pyrroline-5-carboxylate reductase, EC 1.5.1.2
   1-Pyrroline-5-carboxylate + 2 H+ + NADPH → NADP+ + L-Proline  (cytosol)
   Genes: SEED_fig_6666666_304712_peg_33

20. Proline dehydrogenase, EC 1.5.99.8
   FAD + L-Proline → 1-Pyrroline-5-carboxylate + FADH2 + H+  (cytosol)
   Genes: SEED_fig_6666666_304712_peg_2366

21. Pyrroline-5-carboxylate reductase(nadh), EC 1.5.99.8
   1-Pyrroline-5-carboxylate + 2 H+ + NADH → NAD+ + L-Proline  (cytosol)
   Genes: SEED_fig_6666666_304712_peg_33

22. Putrescine Transaminase, EC 2.6.1.82
   2-Oxoglutarate + Putrescine → 4-Aminobutanal + L-Glutamate  (cytosol)

23. Glutathionylspermidine synthetase, EC 6.3.1.8, 6.3.1.9
   ATP + Reduced glutathione + Spermidine → ADP + Glutathionylspermidine + H+ + Phosphate  (cytosol)
   Genes: SEED_fig_6666666_304712_peg_452

24. Glutathionylspermidine amidase, EC 3.5.1.-, 3.5.1.78
   Glutathionylspermidine + H2O → Reduced glutathione + Spermidine  (cytosol)
   Genes: SEED_fig_6666666_304712_peg_452

25. Aminopeptidase (pro-gly)
   H2O + L-Prolinylglycine → Glycine + L-Proline  (cytosol)
   Genes: SEED_fig_6666666_304712_peg_1230 or SEED_fig_6666666_304712_peg_150

26. Carbamoyl-phosphate synthase (glutamine-hydrolysing), EC 6.3.5.5
   2 ATP + L-Glutamine + H2O + Bicarbonate → 2 ADP + Carbamoyl phosphate + L-Glutamate + 2 H+ + Phosphate  (cytosol)
   Genes: SEED_fig_6666666_304712_peg_1355 or SEED_fig_6666666_304712_peg_2942 or (SEED_fig_6666666_304712_peg_1355 and SEED_fig_6666666_304712_peg_2133)

27. Ornithine carbamoyltransferase, EC 2.1.3.3
   Carbamoyl phosphate + Ornithine ⇌ L-Citrulline + H+ + Phosphate  (cytosol)
   Genes: SEED_fig_6666666_304712_peg_1195

28. Argininosuccinate synthase, EC 6.3.4.5
   L-Aspartate + ATP + L-Citrulline → AMP + N(omega)-(L-Arginino)succinate + H+ + Diphosphate  (cytosol)
   Genes: SEED_fig_6666666_304712_peg_1210

29. Argininosuccinate lyase, EC 4.3.2.1
   N(omega)-(L-Arginino)succinate ⇌ L-Arginine + Fumarate  (cytosol)
   Genes: SEED_fig_6666666_304712_peg_1932

30. Arginine decarboxylase, EC 4.1.1.19
   L-Arginine + H+ → Agmatine + CO2  (cytosol)
   Genes: SEED_fig_6666666_304712_peg_595

31. Agmatinase, EC 3.5.3.11
   Agmatine + H2O → Putrescine + Urea  (cytosol)
   Genes: SEED_fig_6666666_304712_peg_2772

32. Ornithine cyclodeaminase, EC 4.3.1.12
   Ornithine → Ammonium + L-Proline  (cytosol)
   Genes: SEED_fig_6666666_304712_peg_2736

Genes: SEED_fig_6666666_304712_peg_218, SEED_fig_6666666_304712_peg_2347, SEED_fig_6666666_304712_peg_2697, SEED_fig_6666666_304712_peg_577, SEED_fig_6666666_304712_peg_1788, SEED_fig_6666666_304712_peg_2772, SEED_fig_6666666_304712_peg_1928, SEED_fig_6666666_304712_peg_1230, SEED_fig_6666666_304712_peg_150, SEED_fig_6666666_304712_peg_595, SEED_fig_6666666_304712_peg_1932, SEED_fig_6666666_304712_peg_1210, SEED_fig_6666666_304712_peg_1355, SEED_fig_6666666_304712_peg_2942, SEED_fig_6666666_304712_peg_2133, SEED_fig_6666666_304712_peg_2016, SEED_fig_6666666_304712_peg_291, SEED_fig_6666666_304712_peg_452, SEED_fig_6666666_304712_peg_313, SEED_fig_6666666_304712_peg_1195, SEED_fig_6666666_304712_peg_2736, SEED_fig_6666666_304712_peg_2366, SEED_fig_6666666_304712_peg_33, SEED_fig_6666666_304712_peg_1733